Glyoxylate and dicarboxylate metabolism in Lacticaseibacillus paracasei
Subsystem of Lactobacillus paracasei strain Lpc-37 (Tjmoutinho/Lactobacillus), a genome-scale metabolic model of Lacticaseibacillus paracasei. It holds 7 reactions and 11 genes.
The model file names no subsystems; reactions are grouped by the subsystem or pathway that their identifiers have in BiGG, VMH, KEGG or MetaCyc, so a group may be only a fragment of its pathway.

1. glycine synthase, EC 1.4.4.2, 1.8.1.4, 2.1.2.10
   NAD + Glycine + Tetrahydrofolate <-> NADH + CO2 + NH3 + 5-10-Methylenetetrahydrofolate  (cytosol)
   Genes: 1597_._137_._peg_._647

2. 4-hydroxy-2-oxoglutarate glyoxylate-lyase (pyruvate-forming), EC 4.1.3.16, 4.1.3.42
   4-Hydroxy-2-oxoglutarate <-> Pyruvate + Glyoxalate  (cytosol)
   Genes: ((1597_._137_._peg_._1566 or 1597_._137_._peg_._1567 or 1597_._137_._peg_._1569 or 1597_._137_._peg_._1616 or 1597_._137_._peg_._1879) and (1597_._137_._peg_._1616 or 1597_._137_._peg_._1879)) or (1597_._137_._peg_._1616 or 1597_._137_._peg_._1879)

3. Glycolate:NADP+ oxidoreductase, EC 1.1.1.26, 1.1.1.79
   NADP + Glycolate <-> NADPH + Glyoxalate + H+  (cytosol)
   Genes: 1597_._137_._peg_._2038 and 1597_._137_._peg_._2038

4. Glycolate:NAD+ oxidoreductase, EC 1.1.1.26, 1.1.1.29, 1.1.99.14
   NAD + Glycolate <-> NADH + Glyoxalate + H+  (cytosol)
   Genes: (1597_._137_._peg_._2038 and 1597_._137_._peg_._2038) or 1597_._137_._peg_._2038

5. 2-Phosphoglycolate phosphohydrolase, EC 3.1.3.18
   H2O + 2-Phosphoglycolate -> Phosphate + Glycolate  (cytosol)
   Genes: 1597_._137_._peg_._2706

6. hydroxypyruvate carboxy-lyase (glycolaldehyde-forming), EC 4.1.1.40
   H+ + Hydroxypyruvate <-> CO2 + Glycolaldehyde  (cytosol)
   Genes: 1597_._137_._peg_._100 or 1597_._137_._peg_._99

7. glycolaldehyde:NAD+ oxidoreductase, EC 1.2.1.21
   H2O + NAD + Glycolaldehyde -> NADH + 2 H+ + Glycolate  (cytosol)
   Genes: 1597_._137_._peg_._1292